AGORA2 Campylobacter coli 90 3: N-glycan degradation
Organism: Campylobacter coli 90 3
4 reactions and 4 genes.

1. 1-beta-Aspartyl-N-acetyl-D-glucosaminylamine L-asparaginohydrolase (AAGAAH)
   N4-(Acetyl-Beta-D-Glucosaminyl)Asparagine + H2O <=> N-acetyl-D-glucosamine + L-asparagine  (cytosol)
   Genes: FOC43_RS01325 [WP_002780181.1]

2. CMP-N-acetylneuraminate:alpha-N-acetylneuraminyl-2,3-beta-D-galactoside alpha-2,8-N-acetylneuraminyltransferase (ANANBGANANT)
   CMP-N-acetyl-beta-neuraminate(2-) + alpha-N-acetylneuraminosyl-(2->3)-beta-D-galactosyl-(1->4)-beta-D-glucosylceramide(1-) <=> CMP + GD3 + H+  (cytosol)
   Genes: CCO10_RS08405

3. CMP-N-acetylneuraminate:alpha-N-acetylneuraminyl-2,3-beta-D-galactoside alpha-2,8-N-acetylneuraminyltransferase (ANANGAANT)
   alpha-N-Acetylneuraminyl-2,3-beta-D-galactosyl-R + CMP-N-acetyl-beta-neuraminate(2-) <=> alpha-N-Acetylneuraminyl-2,8-alpha-N-acetylneuraminyl-2,3-beta-D- galactosyl-R + CMP + H+  (cytosol)
   Genes: CCO10_RS08405

4. UDP-alpha-D-galactose:D-galactosyl-(1->4)-beta-D-glucosyl-R 3-beta-galactosyltransferase (GALGGT)
   D-Galactosyl-1,4-beta-D-glucosyl-R + UDP-D-galactose(2-) <=> D-Galactosyl-1,3-beta-D-galactosyl-1,4-beta-D-glucosyl-R + H+ + UDP  (cytosol)
   Genes: CCO10_RS07485 or WP_002778080.1